Galactose metabolism in Hymenobacter swuensis DY53
Subsystem of KBase model GCF_000576555.1, a genome-scale metabolic model of Hymenobacter swuensis DY53. It holds 7 reactions and 12 genes.
The model file names no subsystems; reactions are grouped by the subsystem or pathway that their identifiers have in BiGG, VMH, KEGG or MetaCyc, so a group may be only a fragment of its pathway.

1. ATP:D-tagatose-6-phosphate 1-phosphotransferase (rxn02314_c0), EC 2.7.1.11, 2.7.1.144, 2.7.1.56
   ATP + D-Tagatose 6-phosphate <-> ADP + H+ + D-Tagatose 1,6-biphosphate  (cytosol)
   Genes: HSW_RS04275 or HSW_RS09560

2. UDPglucose 4-epimerase (rxn00214_c0), EC 5.1.3.2
   UDP-glucose <-> UDP-galactose  (cytosol)
   Genes: HSW_RS01850 and HSW_RS05375 and HSW_RS14885 and HSW_RS01860

3. UDP-D-galactopyranose furanomutase (rxn00358_c0), EC 5.4.99.9
   UDP-galactose <-> UDP-D-galacto-1,4-furanose  (cytosol)
   Genes: HSW_RS18545 and HSW_RS18540

4. UTP:alpha-D-galactose-1-phosphate uridylyltransferase (rxn00355_c0), EC 2.7.7.10
   UTP + D-Galactose 1-phosphate <-> PPi + UDP-galactose  (cytosol)
   Genes: HSW_RS14470

5. sucrose glucohydrolase (rxn00575_c0), EC 3.2.1.10, 3.2.1.20, 3.2.1.48
   H2O + Sucrose -> D-Glucose + D-Fructose  (cytosol)
   Genes: HSW_RS09760

6. Raffinose fructohydrolase (rxn01737_c0), EC 3.2.1.26
   H2O + Melitose -> D-Fructose + Melibiose  (cytosol)
   Genes: HSW_RS14910

7. ATP:D-galactose 1-phosphotransferase (rxn00808_c0), EC 2.7.1.6
   ATP + Galactose <-> ADP + H+ + D-Galactose 1-phosphate  (cytosol)
   Genes: HSW_RS14465

Genes: HSW_RS04275, HSW_RS09560, HSW_RS01850, HSW_RS05375, HSW_RS14885, HSW_RS01860, HSW_RS09760, HSW_RS18545, HSW_RS18540, HSW_RS14470, HSW_RS14910, HSW_RS14465